One subsystem of AGORA2 Helicobacter pylori Shi470, a genome-scale metabolic model of Helicobacter pylori Shi470, version 2.01: 11 reactions and 12 genes.
Reactions are grouped by the subsystem they have in other AGORA2 strains.

1. 3,4-Dihydroxy-2-butanone-4-phosphate synthase, EC 4.1.99.12
   D-ribulose 5-phosphate(2-) => 3,4-dihydroxy-2-butanone 4-phosphate + Formate + H+  (cytoplasm)
   Genes: 512562.5.544_6.peg

2. riboflavin synthase, EC 2.5.1.9
   4-(1-D-Ribitylamino)-5-aminouracil + 3,4-dihydroxy-2-butanone 4-phosphate => 6,7-Dimethyl-8-(1-D-ribityl)lumazine + 2 H2O + phosphate  (cytoplasm)
   Genes: 512562.5.2_8.peg

3. riboflavin synthase, EC 2.5.1.9
   2 6,7-Dimethyl-8-(1-D-ribityl)lumazine => 4-(1-D-Ribitylamino)-5-aminouracil + Riboflavin  (cytoplasm)
   Genes: 512562.5.1592_10.peg

4. Riboflavin Kinase, EC 2.7.1.26
   ATP + Riboflavin => ADP + FMN + H+  (cytoplasm)
   Genes: 512562.5.361_19_17.peg

5. FMN Adenylyltransferase, EC 2.7.7.2
   ATP + FMN + H+ => FAD + Diphosphate  (cytoplasm)
   Genes: 512562.5.361_19_17.peg

6. diaminohydroxyphosphoribosylaminopryrimidine deaminase (25drapp), EC 3.5.4.26
   2,5-Diamino-6-(ribosylamino)-4-(3H)-pyrimidinone 5-phosphate + H2O + H+ => 5-Amino-6-(5-phosphoribosylamino)uracil + Ammonium  (cytoplasm)
   Genes: 512562.5."1500_2_5.peg or 512562.5.267_4".peg

7. 5-amino-6-(5-phosphoribosylamino)uracil reductase, EC 1.1.1.193
   5-Amino-6-(5-phosphoribosylamino)uracil + H+ + NADPH => 5-Amino-6-(5-phosphoribitylamino)uracil + NADP+  (cytoplasm)
   Genes: 512562.5.1500_2_5.peg

8. Ferroxidase, EC 1.16.3.1
   4 Fe2+ + 4 H+ + O2 => 4 Fe3+ + 2 H2O  (cytoplasm)
   Genes: HPSH_RS01190

9. GTP cyclohydrolase II, EC 3.5.4.25
   GTP + 3 H2O => 2,5-Diamino-6-hydroxy-4-(5-phosphoribosylamino)-pyrimidine + Formate + 2 H+ + Diphosphate  (cytoplasm)
   Genes: 512562.5."544_6.peg or 512562.5.547".peg

10. diaminohydroxyphosphoribosylaminopyrimidine deaminase, EC 3.5.4.26
   2,5-Diamino-6-hydroxy-4-(5-phosphoribosylamino)-pyrimidine + H2O + H+ => 5-Amino-6-(5-phosphoribosylamino)uracil + Ammonium  (cytoplasm)
   Genes: HPSH_RS07280 and HPSH_RS07280

11. GTP diphosphokinase, EC 2.7.6.5
   ATP + GTP => AMP + Guanosine 3-diphosphate 5-triphosphate + H+  (cytoplasm)
   Genes: HPSH_RS02830

Subsystem: Vitamin B2 metabolism